AGORA2 Bacillus thuringiensis serovar chinensis CT 43: Tryptophan metabolism
Organism: Bacillus thuringiensis serovar chinensis CT 43
14 reactions and 21 genes.

- 2 Acetyl-CoA <-> Acetoacetyl-CoA + CoA in the cytosol. Acetyl Coenzyme A C-Acetyltransferase (EC 2.3.1.9), encoded by CT43_RS27155 or (CT43_RS20335 or CT43_RS25570 or CT43_RS18075) or (CT43_RS20335 or CT43_RS25570 or CT43_RS18075).
- chorismate + L-glutamine -> anthranilate + L-glutamate + H+ + Pyruvate in the cytosol. anthranilate synthase (EC 4.1.3.27), encoded by 541229.3.1207_1.peg or 541229.3.1208_2.peg.
- anthranilate + 5-Phospho-alpha-D-ribose 1-diphosphate -> Diphosphate + N-(5-Phospho-D-ribosyl)anthranilate in the cytosol. anthranilate phosphoribosyltransferase (EC 2.4.2.18), encoded by 541229.3.1209_5.peg.
- N-(5-Phospho-D-ribosyl)anthranilate <-> 1-(2-Carboxyphenylamino)-1-deoxy-D-ribulose 5-phosphate in the cytosol. phosphoribosylanthranilate isomerase (EC 5.3.1.24), encoded by 541229.3.1211_6.peg.
- 1-(2-Carboxyphenylamino)-1-deoxy-D-ribulose 5-phosphate + H+ -> C-(3-Indolyl)-glycerol 3-phosphate + CO2 + H2O in the cytosol. indole-3-glycerol-phosphate synthase (EC 4.1.1.48), encoded by 541229.3.1210_9.peg.
- C-(3-Indolyl)-glycerol 3-phosphate + L-serine -> Glyceraldehyde 3-phosphate + H2O + L-tryptophan in the cytosol. tryptophan synthase (indoleglycerol phosphate) (EC 4.2.1.20), encoded by 541229.3.1212_11.peg or 541229.3.1213_10.peg.
- C-(3-Indolyl)-glycerol 3-phosphate <-> Glyceraldehyde 3-phosphate + Indole in the cytosol. (1S,2R)-1-C-(indol-3-yl)glycerol 3-phosphate (EC 4.2.1.20), encoded by CT43_RS06280 and CT43_RS06285.
- Indole + L-serine -> H2O + L-tryptophan in the cytosol. tryptophan synthase (indole) (EC 4.2.1.122, 4.2.1.20), encoded by CT43_RS06285 and CT43_RS06280.
- O2 + L-tryptophan -> CO2 + H2O + Indole-3-acetamide in the cytosol. Tryptophan 2-monooxygenase (EC 1.13.12.3), encoded by CT43_RS09720 or CT43_RS10180.
- O2 + L-tryptophan -> N-formyl-L-kynurenine in the cytosol. L-Tryptophan:Oxygen 2, 3-Oxidoreductase (Decyclizing) (EC 1.13.11.11, 1.13.11.52), encoded by CT43_RS13995.
- N-formyl-L-kynurenine + H2O -> L-kynurenine + Formate + H+ in the cytosol. N-Formyl-L-Kynurenine Amidohydrolase (EC 3.5.1.9), encoded by CT43_RS14000.
- L-kynurenine + H+ + NADPH + O2 -> H2O + 3-hydroxy-L-kynurenine + NADP+ in the cytosol. Kynurenine 3-Monooxygenase (EC 1.14.13.9), encoded by CT43_RS13905.
- H2O + 3-hydroxy-L-kynurenine -> 3-hydroxyanthranilate + L-alanine in the cytosol. 3-Hydroxy-L-Kynurenine Hydrolase (EC 3.7.1.3), encoded by CT43_RS14005.
- chorismate + Ammonium -> anthranilate + H2O + H+ + Pyruvate in the cytosol. anthranilate synthase 2 (EC 4.1.3.27), encoded by CT43_RS06255 and CT43_RS06260.

Genes: CT43_RS27155, CT43_RS20335, CT43_RS25570, CT43_RS18075, 541229.3.1209_5.peg, 541229.3.1207_1.peg, 541229.3.1208_2.peg, CT43_RS06255, CT43_RS06260, CT43_RS14000, CT43_RS14005, 541229.3.1210_9.peg, CT43_RS13905, CT43_RS09720, CT43_RS10180, 541229.3.1211_6.peg, CT43_RS13995, 541229.3.1212_11.peg, 541229.3.1213_10.peg, CT43_RS06285, CT43_RS06280